Methionine and cysteine metabolism in an organism or community that the file does not name
Subsystem of BC04_20 (blhansen/GEM_method_review), a genome-scale metabolic model of an organism or community that the file does not name. It holds 3 reactions and 7 genes.
The model file names no subsystems; reactions are grouped by the subsystem or pathway that their identifiers have in BiGG, VMH, KEGG or MetaCyc, so a group may be only a fragment of its pathway.

1. 3-Mercaptolactate:NAD+ oxidoreductase (MCLOR)
   3-mercaptolactic acid + NAD(1-) <-> H+ + 3-mercaptopyruvate + NADH(2-)  (cytoplasm)
   Genes: HGNC:21481 or HGNC:28335 or HGNC:30866 or (HGNC:6535 and HGNC:6541) or HGNC:6535 or HGNC:6541 or HGNC:6544

2. L-Serine hydro-lyase (adding homocysteine) Glycine, serine and threonine metabolism EC:4.2.1.22 (r0210)
   hydrosulfide + H+ + L-serine -> L-cysteine + H2O  (cytoplasm)
   Genes: HGNC:1550

3. Formation of sulfocysteine (SFCYSc)
   L-cysteine + 3 H+ + sulfate <-> H2O + S-sulfo-L-cysteine  (cytoplasm)